A KEGG organism pathway
Organism: Synechococcus sp. SynAce01 (Prokaryotes > Bacteria > Cyanobacteriota > Synechococcus)
Derived from the reference map by orthology, which does not show that the pathway is active here.

Reactions:
- UDP-N-acetyl-alpha-D-glucosamine => UDP-N-acetyl-3-(1-carboxyvinyl)-D-glucosamine. Phosphoenolpyruvate + UDP-N-acetyl-alpha-D-glucosamine <=> UDP-N-acetyl-3-(1-carboxyvinyl)-D-glucosamine + Orthophosphate (R00660, EC 2.5.1.7). Catalysed by UDP-N-acetylglucosamine 1-carboxyvinyltransferase: BM449_02790.
- UDP-N-acetyl-3-(1-carboxyvinyl)-D-glucosamine => UDP-N-acetylmuramate. UDP-N-acetylmuramate + NAD+ <=> UDP-N-acetyl-3-(1-carboxyvinyl)-D-glucosamine + NADH + H+ (R03191, EC 1.3.1.98). Catalysed by UDP-N-acetylmuramate dehydrogenase: BM449_07535.
- UDP-N-acetylmuramate => UDP-N-acetylmuramoyl-L-alanine. ATP + UDP-N-acetylmuramate + L-Alanine <=> ADP + Orthophosphate + UDP-N-acetylmuramoyl-L-alanine (R03193, EC 6.3.2.8). Catalysed by UDP-N-acetylmuramate--alanine ligase: BM449_07530.
- UDP-N-acetylmuramoyl-L-alanine => UDP-N-acetylmuramoyl-L-alanyl-D-glutamate. ATP + UDP-N-acetylmuramoyl-L-alanine + D-Glutamate <=> ADP + Orthophosphate + UDP-N-acetylmuramoyl-L-alanyl-D-glutamate (R02783, EC 6.3.2.9). Catalysed by UDP-N-acetylmuramoylalanine--D-glutamate ligase: BM449_10200.
- UDP-N-acetylmuramoyl-L-alanyl-gamma-D-glutamyl-L-lysine + D-Alanyl-D-alanine => UDPMurNAc(oyl-L-Ala-D-gamma-Glu-L-Lys-D-Ala-D-Ala). ATP + UDP-N-acetylmuramoyl-L-alanyl-gamma-D-glutamyl-L-lysine + D-Alanyl-D-alanine <=> ADP + Orthophosphate + UDPMurNAc(oyl-L-Ala-D-gamma-Glu-L-Lys-D-Ala-D-Ala) (R04573, EC 6.3.2.10). Catalysed by UDP-N-acetylmuramoyl-tripeptide--D-alanyl-D-alanine ligase: BM449_12940.
- UDPMurNAc(oyl-L-Ala-D-gamma-Glu-L-Lys-D-Ala-D-Ala) + di-trans,poly-cis-Undecaprenyl phosphate => MurAc(oyl-L-Ala-D-gamma-Glu-L-Lys-D-Ala-D-Ala)-diphospho-undecaprenol. UDPMurNAc(oyl-L-Ala-D-gamma-Glu-L-Lys-D-Ala-D-Ala) + di-trans,poly-cis-Undecaprenyl phosphate <=> UMP + MurAc(oyl-L-Ala-D-gamma-Glu-L-Lys-D-Ala-D-Ala)-diphospho-undecaprenol (R05629, EC 2.7.8.13). Catalysed by phospho-N-acetylmuramoyl-pentapeptide-transferase: BM449_06600.
- MurAc(oyl-L-Ala-D-gamma-Glu-L-Lys-D-Ala-D-Ala)-diphospho-undecaprenol => Undecaprenyl-diphospho-N-acetylmuramoyl-(N-acetylglucosamine)-L-alanyl-gamma-D-glutamyl-L-lysyl-D-alanyl-D-alanine. MurAc(oyl-L-Ala-D-gamma-Glu-L-Lys-D-Ala-D-Ala)-diphospho-undecaprenol + UDP-N-acetyl-alpha-D-glucosamine <=> Undecaprenyl-diphospho-N-acetylmuramoyl-(N-acetylglucosamine)-L-alanyl-gamma-D-glutamyl-L-lysyl-D-alanyl-D-alanine + UDP (R05662, EC 2.4.1.227). Catalysed by UDP-N-acetylglucosamine--N-acetylmuramyl-(pentapeptide) pyrophosphoryl-undecaprenol N-acetylglucosamine transferase: BM449_06225.
- UDP-N-acetylmuramoyl-L-alanyl-D-glutamate => UDP-N-acetylmuramoyl-L-alanyl-gamma-D-glutamyl-meso-2,6-diaminopimelate. ATP + UDP-N-acetylmuramoyl-L-alanyl-D-glutamate + meso-2,6-Diaminoheptanedioate <=> ADP + Orthophosphate + UDP-N-acetylmuramoyl-L-alanyl-gamma-D-glutamyl-meso-2,6-diaminopimelate (R02788, EC 6.3.2.13). Catalysed by UDP-N-acetylmuramoyl-L-alanyl-D-glutamate--2,6-diaminopimelate ligase: BM449_02840.
- UDP-N-acetylmuramoyl-L-alanyl-gamma-D-glutamyl-meso-2,6-diaminopimelate + D-Alanyl-D-alanine => UDP-N-acetylmuramoyl-L-alanyl-D-glutamyl-6-carboxy-L-lysyl-D-alanyl-D-alanine. ATP + UDP-N-acetylmuramoyl-L-alanyl-gamma-D-glutamyl-meso-2,6-diaminopimelate + D-Alanyl-D-alanine <=> ADP + Orthophosphate + UDP-N-acetylmuramoyl-L-alanyl-D-glutamyl-6-carboxy-L-lysyl-D-alanyl-D-alanine (R04617, EC 6.3.2.10). Catalysed by UDP-N-acetylmuramoyl-tripeptide--D-alanyl-D-alanine ligase: BM449_12940.
- UDP-N-acetylmuramoyl-L-alanyl-D-glutamyl-6-carboxy-L-lysyl-D-alanyl-D-alanine + di-trans,poly-cis-Undecaprenyl phosphate => Undecaprenyl-diphospho-N-acetylmuramoyl-L-alanyl-D-glutamyl-meso-2,6-diaminopimeloyl-D-alanyl-D-alanine. UDP-N-acetylmuramoyl-L-alanyl-D-glutamyl-6-carboxy-L-lysyl-D-alanyl-D-alanine + di-trans,poly-cis-Undecaprenyl phosphate <=> UMP + Undecaprenyl-diphospho-N-acetylmuramoyl-L-alanyl-D-glutamyl-meso-2,6-diaminopimeloyl-D-alanyl-D-alanine (R05630, EC 2.7.8.13). Catalysed by phospho-N-acetylmuramoyl-pentapeptide-transferase: BM449_06600.
- Undecaprenyl-diphospho-N-acetylmuramoyl-L-alanyl-D-glutamyl-meso-2,6-diaminopimeloyl-D-alanyl-D-alanine => Undecaprenyl-diphospho-N-acetylmuramoyl-(N-acetylglucosamine)-L-alanyl-D-glutamyl-meso-2,6-diaminopimeloyl-D-alanyl-D-alanine. Undecaprenyl-diphospho-N-acetylmuramoyl-L-alanyl-D-glutamyl-meso-2,6-diaminopimeloyl-D-alanyl-D-alanine + UDP-N-acetyl-alpha-D-glucosamine <=> Undecaprenyl-diphospho-N-acetylmuramoyl-(N-acetylglucosamine)-L-alanyl-D-glutamyl-meso-2,6-diaminopimeloyl-D-alanyl-D-alanine + UDP (R05032, EC 2.4.1.227). Catalysed by UDP-N-acetylglucosamine--N-acetylmuramyl-(pentapeptide) pyrophosphoryl-undecaprenol N-acetylglucosamine transferase: BM449_06225.
- UDP-N-acetyl-3-(1-carboxyvinyl)-D-glucosamine => UDP-N-acetylmuramate. UDP-N-acetylmuramate + NADP+ <=> UDP-N-acetyl-3-(1-carboxyvinyl)-D-glucosamine + NADPH + H+ (R03192, EC 1.3.1.98). Catalysed by UDP-N-acetylmuramate dehydrogenase: BM449_07535.
- D-Alanine <=> D-Alanyl-D-alanine. ATP + 2 D-Alanine <=> ADP + Orthophosphate + D-Alanyl-D-alanine (R01150, EC 6.3.2.4). Catalysed by D-alanine-D-alanine ligase: BM449_02730.
- trans,trans-Farnesyl diphosphate => di-trans,poly-cis-Undecaprenyl diphosphate. trans,trans-Farnesyl diphosphate + 8 Isopentenyl diphosphate <=> di-trans,poly-cis-Undecaprenyl diphosphate + 8 Diphosphate (R06447, EC 2.5.1.31). Catalysed by undecaprenyl diphosphate synthase: BM449_02235.
- di-trans,poly-cis-Undecaprenyl diphosphate => di-trans,poly-cis-Undecaprenyl phosphate. di-trans,poly-cis-Undecaprenyl diphosphate + H2O <=> di-trans,poly-cis-Undecaprenyl phosphate + Orthophosphate (R05627, EC 3.6.1.27). Catalysed by undecaprenyl-diphosphatase: BM449_04115.

Other genes on the map:
- BM449_03665: carboxypeptidase [K05366; EC 2.4.99.28, 3.4.16.4]
- BM449_07410: penicillin-binding protein 2 [K05515; EC 3.4.16.4]
- BM449_13675: cell division protein FtsI [K03587; EC 3.4.16.4]
- BM449_10990: carboxypeptidase [K07260; EC 3.4.17.14]

This pathway is Peptidoglycan biosynthesis - Synechococcus sp. SynAce01.
KEGG pathway syny00550
Class: Metabolism > Glycan biosynthesis and metabolism
